One subsystem of Path2Models BMID000000142781, a genome-scale metabolic model of Pseudanabaena sp. PCC 7367: 21 reactions and 15 genes.
The model assigns no subsystems; reactions are grouped by the KEGG pathway of their KEGG reaction, so a group may be only a fragment of its pathway. Arrows are two-way because the pipeline did not curate directions.

- H2O + cis-aconitate(3-) ⇌ isocitrate(3-) in the intracellular. isocitrate hydro-lyase (cis-aconitate-forming) (EC 4.2.1.3), encoded by Pse7367_2960.
- NAD(+) + isocitrate(3-) ⇌ NADH(2-) + CO(2) + 2-oxoglutarate in the intracellular. Isocitrate:NAD+ oxidoreductase (decarboxylating) (EC 1.1.1.286, 1.1.1.41), encoded by Pse7367_0767.
- 2 H(+) + CO(2) + 2 reduced ferredoxin + succinyl-CoA(5-) ⇌ CoA + 2 oxidized ferredoxin + 2-oxoglutarate in the intracellular. 2-oxoglutarate:ferredoxin oxidoreductase (decarboxylating) (EC 1.2.7.3), encoded by Pse7367_0892.
- 2 H(+) + 2-oxoglutarate + Thiamine diphosphate ⇌ CO(2) + 3-Carboxy-1-hydroxypropyl-ThPP in the intracellular. R00621 (EC 1.2.4.2), encoded by Pse7367_0892.
- [Dihydrolipoyllysine-residue succinyltransferase] S-succinyldihydrolipoyllysine + Thiamine diphosphate ⇌ 3-Carboxy-1-hydroxypropyl-ThPP + Enzyme N6-(lipoyl)lysine in the intracellular. R03316 (EC 1.2.4.2), encoded by Pse7367_0892.
- H(+) + [Dihydrolipoyllysine-residue acetyltransferase] S-acetyldihydrolipoyllysine + Thiamine diphosphate ⇌ 2-Hydroxyethyl-ThPP + Enzyme N6-(lipoyl)lysine in the intracellular. R03270 (EC 1.2.4.1), encoded by Pse7367_0372 or Pse7367_1232 or Pse7367_0465 or Pse7367_0892.
- H(+) + H(+) + pyruvate + Thiamine diphosphate ⇌ CO(2) + 2-Hydroxyethyl-ThPP in the intracellular. pyruvate:thiamin diphosphate acetaldehydetransferase (decarboxylating) (EC 1.2.4.1, 2.2.1.6, 4.1.1.1), encoded by Pse7367_0372 or Pse7367_1232 or Pse7367_0140 or Pse7367_0986 or Pse7367_1960 or Pse7367_0465 or Pse7367_0892.
- CO(2) + ADP + phosphoenolpyruvate ⇌ ATP + oxaloacetate in the intracellular. ATP:oxaloacetate carboxy-lyase (transphosphorylating;phosphoenolpyruvate-forming) (EC 4.1.1.49), encoded by Pse7367_1879 or Pse7367_2737.
- H2O + acetyl-CoA(4-) + oxaloacetate ⇌ H(+) + CoA + citrate in the intracellular. acetyl-CoA:oxaloacetate C-acetyltransferase (thioester-hydrolysing) (EC 2.3.3.1, 2.3.3.3, 4.1.3.7), encoded by Pse7367_2501.
- H2O + cis-aconitate(3-) ⇌ citrate in the intracellular. citrate hydro-lyase (cis-aconitate-forming) (EC 4.2.1.3, 4.2.1.4), encoded by Pse7367_2960.
- CoA + citrate + ATP ⇌ acetyl-CoA(4-) + oxaloacetate + ADP + phosphate in the intracellular. acetyl-CoA:oxaloacetate C-acetyltransferase [(pro-S)-carboxymethyl-forming, ADP-phosphorylating] (EC 2.3.3.8, 4.1.3.6), encoded by Pse7367_2501.
- dihydrolipoylprotein + acetyl-CoA(4-) ⇌ CoA + [Dihydrolipoyllysine-residue acetyltransferase] S-acetyldihydrolipoyllysine in the intracellular. acetyl-CoA:enzyme N6-(dihydrolipoyl)lysine S-acetyltransferase (EC 2.3.1.12), encoded by Pse7367_0465 or Pse7367_0372 or Pse7367_0892 or Pse7367_1232.
- H(+) + CO(2) + reduced ferredoxin + acetyl-CoA(4-) ⇌ CoA + oxidized ferredoxin + pyruvate in the intracellular. pyruvate:ferredoxin 2-oxidoreductase (CoA-acetylating) (EC 1.2.7.-, 1.2.7.1), encoded by Pse7367_0372 or Pse7367_0465 or Pse7367_0892 or Pse7367_1232.
- H(+) + NADH(2-) + oxaloacetate ⇌ NAD(+) + (S)-malate in the intracellular. (S)-malate:NAD+ oxidoreductase (EC 1.1.1.299, 1.1.1.37, 1.1.1.38), encoded by Pse7367_0256.
- H(+) + NADH(2-) + Enzyme N6-(lipoyl)lysine ⇌ dihydrolipoylprotein + NAD(+) in the intracellular. enzyme N6-(dihydrolipoyl)lysine:NAD+ oxidoreductase (EC 1.8.1.4), encoded by Pse7367_0892 or Pse7367_0372 or Pse7367_0465 or Pse7367_1232.
- dihydrolipoylprotein + succinyl-CoA(5-) ⇌ CoA + [Dihydrolipoyllysine-residue succinyltransferase] S-succinyldihydrolipoyllysine in the intracellular. succinyl-CoA:enzyme N6-(dihydrolipoyl)lysine S-succinyltransferase (EC 2.3.1.61), encoded by Pse7367_0892.
- H(+) + oxaloacetate + GTP ⇌ CO(2) + GDP(2-) + phosphoenolpyruvate in the intracellular. GTP:oxaloacetate carboxy-lyase (adding GTP;phosphoenolpyruvate-forming) (EC 4.1.1.32), encoded by Pse7367_1879 or Pse7367_2737.
- H(+) + CO(2) + phosphoenolpyruvate + IDP ⇌ ITP(3-) + oxaloacetate in the intracellular. ITP:oxaloacetate carboxy-lyase (adding ITP; phosphoenolpyruvate-forming) (EC 4.1.1.32, 4.1.1.49), encoded by Pse7367_1879 or Pse7367_2737.
- H(+) + oxalatosuccinate(3-) ⇌ CO(2) + 2-oxoglutarate in the intracellular. oxalosuccinate carboxy-lyase (2-oxoglutarate-forming) (EC 1.1.1.41, 1.1.1.42, 4.1.1.-), encoded by Pse7367_0767.
- H(+) + oxalatosuccinate(3-) + NADPH ⇌ NADP(+) + isocitrate(3-) in the intracellular. Isocitrate:NADP+ oxidoreductase (EC 1.1.1.42), encoded by Pse7367_0767.
- succinate(2-) + Ubiquinone ⇌ Ubiquinol + fumarate(2-) in the intracellular. Succinate:ubiquinone oxidoreductase (EC 1.3.5.1), encoded by Pse7367_0136 or Pse7367_2871.

Genes: Pse7367_0372, Pse7367_1232, Pse7367_0140, Pse7367_0986, Pse7367_1960, Pse7367_0465, Pse7367_0892, Pse7367_1879, Pse7367_2737, Pse7367_0767, Pse7367_2960, Pse7367_2501, Pse7367_0256, Pse7367_0136, Pse7367_2871

Subsystem: Citrate cycle (TCA cycle)